Alanine and Aspartate Metabolism in Escherichia coli str. K-12 substr. MG1655
Subsystem of iJR904 (JBEI/jqmm), a genome-scale metabolic model of Escherichia coli str. K-12 substr. MG1655. It holds 10 reactions and 11 genes.

1. Alanine racemase, EC 5.1.1.1
   L Alanine <=> D Alanine  (cytosol)
   Genes: alr [b4053]

2. D-Amino acid dehydrogenase, EC 1.4.99.1
   D Alanine + FAD + H2O => FADH2 + Ammonium + Pyruvate  (cytosol)
   Genes: dadA [b1189]

3. L-alanine transaminase, EC 2.6.1.2
   2 Oxoglutarate + L Alanine <=> L Glutamate + Pyruvate  (cytosol)

4. Aspartate transaminase, EC 2.6.1.1
   2 Oxoglutarate + L Aspartate <=> L Glutamate + Oxaloacetate  (cytosol)
   Genes: aspC [b0928]

5. ALARi, EC 5.1.1.1
   L Alanine => D Alanine  (cytosol)
   Genes: dadX [b1190]

6. VPAMT, EC 2.6.1.66
   3 Methyl 2 oxobutanoate + L Alanine => Pyruvate + L Valine  (cytosol)
   Genes: avtA [b3572]

7. L-asparaginase, EC 3.5.1.1
   L Asparagine + H2O => L Aspartate + Ammonium  (cytosol)
   Genes: ansA [b1767] or ansB [b2957] or iaaA [b0828]

8. Asparagine synthase (glutamine-hydrolysing), EC 6.3.5.4
   L Aspartate + ATP + L Glutamine + H2O => AMP + L Asparagine + L Glutamate + H + Diphosphate  (cytosol)
   Genes: asnB [b0674]

9. Asparagine synthetase, EC 6.3.1.1
   L Aspartate + ATP + Ammonium => AMP + L Asparagine + H + Diphosphate  (cytosol)
   Genes: asnA [b3744]

10. L-aspartase, EC 4.3.1.1
   L Aspartate => Fumarate + Ammonium  (cytosol)
   Genes: aspA [b4139]

Genes: alr, dadX, ansA, ansB, iaaA, asnB, asnA, aspA, aspC, dadA, avtA